Synthesis and degradation of ketone bodies in Amycolatopsis mediterranei S699
Subsystem of Path2Models BMID000000140876, a genome-scale metabolic model of Amycolatopsis mediterranei S699. It holds 4 reactions and 14 genes.
The model assigns no subsystems; reactions are grouped by the KEGG pathway of their KEGG reaction, so a group may be only a fragment of its pathway. Arrows are two-way because the pipeline did not curate directions.

1. Acetyl-CoA:acetyl-CoA C-acetyltransferase (MNXR341_i), EC 2.3.1.16, 2.3.1.9
   CoA + acetoacetyl-CoA(4-) <=> 2 acetyl-CoA(4-)  (intracellular)
   Genes: RAM_RS07970 or RAM_RS12850 or RAM_RS12875 or RAM_RS17010 or RAM_RS19285 or RAM_RS34965 or RAM_RS36250 or RAM_RS39755 or RAM_RS40825 or RAM_RS46490

2. (S)-3-hydroxy-3-methylglutaryl-CoA acetoacetate-lyase (acetyl-CoA-forming) (MNXR2984_i), EC 4.1.3.4
   acetoacetate + acetyl-CoA(4-) <=> (3S)-3-hydroxy-3-methylglutaryl-CoA(5-)  (intracellular)
   Genes: RAM_RS04940 or RAM_RS07385

3. (R)-3-Hydroxybutanoate:NAD+ oxidoreductase (MNXR943_i), EC 1.1.1.30
   (R)-3-hydroxybutanoate + NAD(+) <=> H(+) + NADH(2-) + acetoacetate  (intracellular)
   Genes: RAM_RS29940

4. Acetoacetate carboxy-lyase (acetone-forming) (MNXR472_i), EC 4.1.1.4
   H(+) + acetoacetate <=> CO(2) + acetone  (intracellular)
   Genes: RAM_RS32020

Genes: RAM_RS07970, RAM_RS12850, RAM_RS12875, RAM_RS17010, RAM_RS19285, RAM_RS34965, RAM_RS36250, RAM_RS39755, RAM_RS40825, RAM_RS46490, RAM_RS04940, RAM_RS07385, RAM_RS32020, RAM_RS29940